1263005.0 (lanl/friendlyNets): Benzoate degradation
Organism: Firmicutes bacterium CAG:145
3 reactions and 3 genes.
The model file names no subsystems; reactions are grouped by the subsystem or pathway that their identifiers have in BiGG, VMH, KEGG or MetaCyc, so a group may be only a fragment of its pathway.

- NADP + (S)-3-Hydroxybutyryl-CoA <-> NADPH + Acetoacetyl-CoA + H+ in the cytosol. (S)-3-Hydroxybutanoyl-CoA:NADP+ oxidoreductase (EC 1.1.1.157), encoded by CDB02830.1.
- Succinyl-CoA + 3-Oxoadipate + 5 H+ <-> 3-Oxoadipyl-CoA + Succinate in the cytosol. Succinyl-CoA:3-oxoadipate CoA-transferase (EC 2.8.3.6), encoded by CDB03110.1.
- 4-Carboxymuconolactone + H+ -> 3-oxoadipate-enol-lactone + CO2 in the cytosol. 4-Carboxymuconolactone carboxy-lyase (EC 4.1.1.44), encoded by CDB02927.1.

Genes: CDB02830.1, CDB03110.1, CDB02927.1